AGORA2 Bacillus megaterium QM B1551: Vitamin B12 metabolism
Organism: Bacillus megaterium QM B1551
25 reactions and 18 genes.

- ATP + Cobinamide + H+ ⇌ Adenosyl cobinamide + triphosphate(5-) in the cytosol. Cobinamide adenyltransferase (EC 2.5.1.17), encoded by BMQ_RS12720.
- adenosyl-cobyric acid + 1-Aminopropan-2-ol ⇌ Adenosyl cobinamide + H2O in the cytosol. adenosylcobinamide amidohydrolase (EC 3.5.1.90), encoded by BMQ_RS09745.
- Adenosyl cobinamide + ATP → Adenosyl cobinamide phosphate + ADP + H+ in the cytosol. Adenosyl cobinamide kinase (EC 2.7.1.156), encoded by BMQ_RS09760.
- Adenosyl cobinamide phosphate + GTP + H+ → Adenosine-GDP-cobinamide + Diphosphate in the cytosol. Adenosyl cobinamide phosphate guanyltransferase (EC 2.7.1.156), encoded by BMQ_RS09760.
- Adenosine-GDP-cobinamide + N1-(alpha-D-ribosyl)-5,6-dimethylbenzimidazole → Adenosylcobalamin + GMP + H+ in the cytosol. Adenosylcobalamin 5-phosphate synthase (EC 3.1.3.73), encoded by BMQ_RS09765.
- Adenosyl cobinamide + GTP → Adenosyl cobinamide phosphate + GDP + H+ in the cytosol. Adenosyl cobinamide kinase (GTP) (EC 2.7.1.156), encoded by BMQ_RS09760.
- cobalt-precorrin 8 ⇌ Cobyrinate in the cytosol. precorrin-8X methylmutase (EC 5.4.1.2), encoded by BMQ_RS12765.
- 2 S-Adenosyl-L-methionine + Coproporphyrinogen III → 2 CO2 + 2 5-Deoxyadenosine + 2 L-methionine + Protoporphyrinogen IX in the cytosol. Oxygen Independent coproporphyrinogen-III oxidase (EC 1.3.99.22), encoded by BMQ_RS02810.
- 2 Cob(II)yrinate a,c diamide + NADH → 2 Cob(I)yrinate a,c diamide + H+ + NAD+ in the cytosol. cob(II)yrinic acid a,c-diamide reductase (EC 1.16.8.1), encoded by BMQ_RS04785.
- ATP + Cob(I)yrinate a,c diamide + H+ → Adenosyl cobyrinate diamide + triphosphate(5-) in the cytosol. cob(I)yrinic acid a,c-diamide adenosyltransferase (EC 2.5.1.17), encoded by BMQ_RS12720.
- Adenosyl cobyrinate diamide + 4 ATP + 4 L-glutamine + 4 H2O → adenosyl-cobyric acid + 4 ADP + 4 L-glutamate + 4 H+ + 4 phosphate in the cytosol. adenosylcobyric acid synthase (glutamine-hydrolysing) (EC 6.3.5.10), encoded by BMQ_RS14285.
- adenosyl-cobyric acid + 1-Aminopropan-2-ol + ATP → Adenosyl cobinamide + ADP + H+ + phosphate in the cytosol. adenosylcobinamide-phosphate synthase (EC 6.3.1.10), encoded by BMQ_RS09750.
- adenosyl-cobyric acid + D-1-Aminopropan-2-ol O-phosphate + ATP → Adenosyl cobinamide phosphate + ADP + H+ + phosphate in the cytosol. adenosylcobinamide-phosphate synthase (EC 6.3.1.10), encoded by BMQ_RS09750.
- S-Adenosyl-L-methionine + Precorrin 3B → S-Adenosyl-L-homocysteine + 3 H+ + Precorrin 4 in the cytosol. precorrin-3B C17-methyltransferase (EC 2.1.1.131), encoded by BMQ_RS12780.
- S-Adenosyl-L-methionine + Precorrin 1 ⇌ S-Adenosyl-L-homocysteine + dihydrosirohydrochlorin in the cytosol. S adenosyl L methionine precorrin 1 C methyltransferase, encoded by BMQ_RS23810 or BMQ_RS12730 or BMQ_RS05670.
- S-Adenosyl-L-methionine + Uroporphyrinogen III ⇌ S-Adenosyl-L-homocysteine + H+ + Precorrin 1 in the cytosol. S adenosyl L methionine uroporphyrinogen III C methyltransferase, encoded by BMQ_RS23810 or BMQ_RS05670 or BMQ_RS12730.
- S-Adenosyl-L-methionine + dihydrosirohydrochlorin → S-Adenosyl-L-homocysteine + H+ + Precorrin 3 A in the cytosol. precorrin-2 C20-methyltransferase (EC 2.1.1.130), encoded by BMQ_RS12750.
- S-Adenosyl-L-methionine + Precorrin 4 → S-Adenosyl-L-homocysteine + H+ + Precorrin 5 in the cytosol. precorrin-4 C11-methyltransferase (EC 2.1.1.133), encoded by BMQ_RS12745.
- H+ + Precorrin 8 → Hydrogenobyrinate in the cytosol. precorrin-8X methylmutase (EC 5.4.1.2), encoded by BMQ_RS12765.
- N1-(5-Phospho-alpha-D-ribosyl)-5,6-dimethylbenzimidazole + H2O → phosphate + N1-(alpha-D-ribosyl)-5,6-dimethylbenzimidazole in the cytosol. alpha-ribazole 5-phosphate phosphatase (EC 3.1.3.-), encoded by BMQ_RS09770.
- Co2+ + sirohydrochlorin → cobalt-precorrin 2 + H+ in the cytosol. sirohydrochlorin cobaltochelatase, irreversible (EC 4.99.1.3), encoded by BMQ_RS12775.
- S-Adenosyl-L-methionine + cobalt-precorrin 2 → S-Adenosyl-L-homocysteine + cobalt-precorrin 3 + H+ in the cytosol. precorrin-2 C20-methyltransferase (EC 2.1.1.130), encoded by BMQ_RS12750.
- S-Adenosyl-L-methionine + cobalt-precorrin 3 → S-Adenosyl-L-homocysteine + cobalt-precorrin 4 in the cytosol. precorrin-3B C17-methyltransferase (EC 2.1.1.131), encoded by BMQ_RS12780.
- S-Adenosyl-L-methionine + cobalt-precorrin 4 → S-Adenosyl-L-homocysteine + cobalt-precorrin 5 + H+ in the cytosol. precorrin-4 C11-methyltransferase (EC 2.1.1.133), encoded by BMQ_RS12745.
- H+ + L-Threonine O-3-phosphate → D-1-Aminopropan-2-ol O-phosphate + CO2 in the cytosol. threonine-phosphate decarboxylase (EC 4.1.1.81), encoded by BMQ_RS09755.

Genes: BMQ_RS09760, BMQ_RS09745, BMQ_RS09750, BMQ_RS14285, BMQ_RS09765, BMQ_RS12720, BMQ_RS12750, BMQ_RS12780, BMQ_RS12745, BMQ_RS12765, BMQ_RS02810, BMQ_RS04785, BMQ_RS23810, BMQ_RS12730, BMQ_RS05670, BMQ_RS09770, BMQ_RS12775, BMQ_RS09755